One subsystem of AGORA2 Bacillus thuringiensis str Al Hakam, a genome-scale metabolic model of Bacillus thuringiensis str Al Hakam, version 2.01: 7 reactions and 12 genes.

1. 3-Hydroxyphenylacetate,NADH:oxygen oxidoreductase (3-hydroxylating), EC 1.14.13.3
   3-Hydroxyphenylacetate + H+ + NADH + O2 → (3,4-dihydroxyphenyl)acetate + H2O + NAD+  (cytosol)
   Genes: BALH_RS10255

2. 4 carboxy 2 hydroxymuconate 6 semialdehyde dehydrogenase, EC 1.1.1.312
   5-Carboxymethyl-2-hydroxymuconate semialdehyde + H2O + NAD+ → 5-Carboxymethyl-2-hydroxymuconate + 2 H+ + NADH  (cytosol)
   Genes: BALH_RS10285

3. 4-hydroxyphenylacetate,nadh[c]:oxygen oxidoreductase (3-hydroxylating), EC 1.14.13.3
   4-hydroxyphenylacetate + H+ + NADH + O2 → (3,4-dihydroxyphenyl)acetate + H2O + NAD+  (cytosol)
   Genes: BALH_RS10255

4. prephenate dehydrogenase, EC 1.3.1.12
   NAD+ + Prephenate → 3-(4-hydroxyphenyl)pyruvate + CO2 + NADH  (cytosol)
   Genes: 412694.7.2961_15.peg

5. 4-Hydroxyphenylpyruvate:Oxygen Oxidoreductase, EC 1.13.11.27
   3-(4-hydroxyphenyl)pyruvate + O2 → CO2 + homogentisate  (cytosol)
   Genes: BALH_RS01370

6. Tyrosine Transaminase, EC 2.6.1.1, 2.6.1.5, 2.6.1.57, 2.6.1.9
   2-Oxoglutarate + L-tyrosine ⇌ 3-(4-hydroxyphenyl)pyruvate + L-glutamate  (cytosol)
   Genes: 412694.7.1573_17_20.peg or 412694.7.1573_17_20.peg or 412694.7.1600_21.peg or 412694.7.1988_21.peg or 412694.7.2603_21.peg or 412694.7.2754_21.peg or 412694.7.2962_17_20.peg or 412694.7.2962_17_20.peg or 412694.7.3334_21.peg

7. PrephenateNADP+ oxidoreductase(decarboxylating), EC 1.3.1.13
   NADP+ + Prephenate → 3-(4-hydroxyphenyl)pyruvate + CO2 + NADPH  (cytosol)
   Genes: BALH_RS14620

Genes: BALH_RS01370, BALH_RS10255, BALH_RS10285, 412694.7.2961_15.peg, BALH_RS14620, 412694.7.1573_17_20.peg, 412694.7.1600_21.peg, 412694.7.1988_21.peg, 412694.7.2603_21.peg, 412694.7.2754_21.peg, 412694.7.2962_17_20.peg, 412694.7.3334_21.peg

Subsystem: Tyrosine metabolism